Cardiolipin Biosynthesis CL(22:6(4Z,7Z,10Z,13Z,16Z,19Z)/16:1(9Z)/14:0/22:5(4Z,7Z,10Z,13Z,16Z)) (SMP0317170)

Organism: Mus musculus
Category: Metabolite Pathway / Metabolic

Summary:
Cardiolipin (CL) is an important component of the inner mitochondrial membrane where it constitutes about 20% of the total lipid composition. It is essential for the optimal function of numerous enzymes that are involved in mitochondrial energy metabolism (Wikipedia). Cardiolipin biosynthesis occurs mainly in the mitochondria, but there also exists an alternative synthesis route for CDP-diacylglycerol that takes place in the endoplasmic reticulum. This second route may supplement this pathway. All membrane-localized enzymes are coloured dark green in the image. First, dihydroxyacetone phosphate (or glycerone phosphate) from glycolysis is used by the cytosolic enzyme glycerol-3-phosphate dehydrogenase [NAD(+)] to synthesize sn-glycerol 3-phosphate. Second, the mitochondrial outer membrane enzyme glycerol-3-phosphate acyltransferase esterifies an acyl-group to the sn-1 position of sn-glycerol 3-phosphate to form 1-acyl-sn-glycerol 3-phosphate (lysophosphatidic acid or LPA). Third, the enzyme 1-acyl-sn-glycerol-3-phosphate acyltransferase converts LPA into phosphatidic acid (PA or 1,2-diacyl-sn-glycerol 3-phosphate) by esterifying an acyl-group to the sn-2 position of the glycerol backbone. PA is then transferred to the inner mitochondrial membrane to continue cardiolipin synthesis. Fourth, magnesium-dependent phosphatidate cytidylyltransferase catalyzes the conversion of PA into CDP-diacylglycerol. Fifth, CDP-diacylglycerol--glycerol-3-phosphate 3-phosphatidyltransferase synthesizes phosphatidylglycerophosphate (PGP). Sixth, phosphatidylglycerophosphatase and protein-tyrosine phosphatase dephosphorylates PGP to form phosphatidylglycerol (PG). Last, cardiolipin synthase catalyzes the synthesis of cardiolipin by transferring a phosphatidyl group from a second CDP-diacylglycerol to PG. It requires a divalent metal cation cofactor.

References:
PMID 3027100, PMID 3755721, PMID 3015943, PMID 1721057, PMID 16682971, PMID 16141072